A KEGG organism pathway
Organism: Vibrio neocaledonicus (Prokaryotes > Bacteria > other Gammaproteobacteria > Vibrio)
Derived from the reference map by orthology, which does not show that the pathway is active here.
Only part of this genome's gene assignments is listed here. (part 2 of 2)

Reaction sequence 11:
5. Dethiobiotin => Biotin. Dethiobiotin + Sulfur donor + 2 S-Adenosyl-L-methionine + 2 e- + 2 H+ <=> Biotin + 2 L-Methionine + 2 5'-Deoxyadenosine (R01078, EC 2.8.1.6). Catalysed by biotin synthase: bioB (D3H41_05605).

Reaction sequence 12:
1. GTP => (8S)-3',8-Cyclo-7,8-dihydroguanosine 5'-triphosphate. GTP + S-Adenosyl-L-methionine + Reduced acceptor <=> (8S)-3',8-Cyclo-7,8-dihydroguanosine 5'-triphosphate + 5'-Deoxyadenosine + L-Methionine + Acceptor (R09394, EC 4.1.99.22). Catalysed by GTP 3',8-cyclase: moaA (D3H41_11525).
2. (8S)-3',8-Cyclo-7,8-dihydroguanosine 5'-triphosphate => Precursor Z. (8S)-3',8-Cyclo-7,8-dihydroguanosine 5'-triphosphate + H2O <=> Precursor Z + Diphosphate (R11372, EC 4.6.1.17). Catalysed by cyclic pyranopterin monophosphate synthase: moaC (D3H41_11515).
3. Precursor Z => Molybdopterin. Precursor Z + 2 Thiocarboxy-[sulfur-carrier protein] <=> Molybdopterin + 2 Sulfur-carrier protein (R09395, EC 2.8.1.12). Catalysed by molybdopterin synthase catalytic subunit: moaE (D3H41_11505).
4. Molybdopterin => Adenylated molybdopterin. ATP + Molybdopterin <=> Diphosphate + Adenylated molybdopterin (R09726, EC 2.7.7.75). Catalysed by molybdopterin adenylyltransferase: moaB (D3H41_11520).
5. Adenylated molybdopterin => Molybdoenzyme molybdenum cofactor. Adenylated molybdopterin + Molybdate <=> Molybdoenzyme molybdenum cofactor + AMP + H2O (R09735, EC 2.10.1.1). Catalysed by molybdopterin molybdotransferase: moeA (D3H41_07515), D3H41_20020.

Reaction sequence 13:
1. IMP => N6-(1,2-Dicarboxyethyl)-AMP. GTP + IMP + L-Aspartate <=> GDP + Orthophosphate + N6-(1,2-Dicarboxyethyl)-AMP (R01135, EC 6.3.4.4). Catalysed by adenylosuccinate synthase: D3H41_15245, D3H41_20790.
2. N6-(1,2-Dicarboxyethyl)-AMP => AMP. N6-(1,2-Dicarboxyethyl)-AMP <=> Fumarate + AMP (R01083, EC 4.3.2.2). Catalysed by adenylosuccinate lyase: D3H41_05675.
3. AMP => ADP. ATP + AMP <=> 2 ADP (R00127, EC 2.7.4.3). Catalysed by adenylate kinase: D3H41_04200.
4. ADP => ATP. ATP + NDP <=> ADP + Nucleoside triphosphate (R00331, EC 2.7.4.6). Catalysed by nucleoside-diphosphate kinase: D3H41_02910.

Reaction sequence 14:
1. Tetrahydrofolate => 5,10-Methylenetetrahydrofolate. 5,10-Methylenetetrahydrofolate + Glycine + H2O <=> Tetrahydrofolate + L-Serine (R00945, EC 2.1.2.1). Catalysed by glycine hydroxymethyltransferase: D3H41_03580, D3H41_18730.
2. 5,10-Methylenetetrahydrofolate <=> 5,10-Methenyltetrahydrofolate. 5,10-Methylenetetrahydrofolate + NADP+ <=> 5,10-Methenyltetrahydrofolate + NADPH (R01220, EC 1.5.1.5). Catalysed by methylenetetrahydrofolate dehydrogenase (NADP+) / methenyltetrahydrofolate cyclohydrolase: folD (D3H41_04490).
3. 5,10-Methenyltetrahydrofolate <=> 10-Formyltetrahydrofolate. 5,10-Methenyltetrahydrofolate + H2O <=> 10-Formyltetrahydrofolate + H+ (R01655, EC 3.5.4.9). Catalysed by methylenetetrahydrofolate dehydrogenase (NADP+) / methenyltetrahydrofolate cyclohydrolase: folD.
4. 10-Formyltetrahydrofolate => Tetrahydrofolate. Tetrahydrofolate + Formate + ATP <=> ADP + Orthophosphate + 10-Formyltetrahydrofolate (R00943, EC 6.3.4.3). Catalysed by formate--tetrahydrofolate ligase: D3H41_18605.

Reaction sequence 15:
1. Octanoyl-[acp] => [Lipoyl-carrier protein E2]-N6-octanoyl-L-lysine. Octanoyl-[acp] + Lipoyl-carrier protein E2 <=> [Lipoyl-carrier protein E2]-N6-octanoyl-L-lysine + Acyl-carrier protein (R12427, EC 2.3.1.181). Catalysed by lipoyl(octanoyl) transferase: lipB (D3H41_03590).
2. [Lipoyl-carrier protein E2]-N6-octanoyl-L-lysine => Enzyme N6-(dihydrolipoyl)lysine. [Lipoyl-carrier protein E2]-N6-octanoyl-L-lysine + [Fe-S] cluster scaffold protein carrying a [4Fe-4S]2+ cluster + 2 S-Adenosyl-L-methionine + 2 Reduced [2Fe-2S] ferredoxin + 8 H+ <=> Enzyme N6-(dihydrolipoyl)lysine + [Fe-S] cluster scaffold protein + 2 Hydrogen sulfide + 4 Fe2+ + 2 L-Methionine + 2 5'-Deoxyadenosine + 2 Oxidized [2Fe-2S] ferredoxin (R12423, EC 2.8.1.8). Catalysed by lipoyl synthase: lipA (D3H41_03585).
3. From the substrate of step 1: Octanoyl-[acp] => [Glycine cleavage system H]-N6-octanoyl-L-lysine. Octanoyl-[acp] + Glycine cleavage system H <=> [Glycine cleavage system H]-N6-octanoyl-L-lysine + Acyl-carrier protein (R12428, EC 2.3.1.181). Catalysed by lipoyl(octanoyl) transferase: lipB.
4. [Glycine cleavage system H]-N6-octanoyl-L-lysine => Dihydrolipoylprotein. [Glycine cleavage system H]-N6-octanoyl-L-lysine + [Fe-S] cluster scaffold protein carrying a [4Fe-4S]2+ cluster + 2 S-Adenosyl-L-methionine + 2 Reduced [2Fe-2S] ferredoxin + 8 H+ <=> Dihydrolipoylprotein + [Fe-S] cluster scaffold protein + 2 Hydrogen sulfide + 4 Fe2+ + 2 L-Methionine + 2 5'-Deoxyadenosine + 2 Oxidized [2Fe-2S] ferredoxin (R12424, EC 2.8.1.8). Catalysed by lipoyl synthase: lipA.

Reaction sequence 16:
1. L-Glutamate => gamma-L-Glutamyl-L-cysteine. ATP + L-Glutamate + L-Cysteine <=> ADP + Orthophosphate + gamma-L-Glutamyl-L-cysteine (R00894, EC 6.3.2.2). Catalysed by glutamate---cysteine ligase: D3H41_13695.
2. gamma-L-Glutamyl-L-cysteine => Glutathione. ATP + gamma-L-Glutamyl-L-cysteine + Glycine <=> ADP + Orthophosphate + Glutathione (R00497, EC 6.3.2.3). Catalysed by glutathione synthase: D3H41_14120.

Reaction sequence 17 (genes listed for only part of it):
1. L-Glutamate => L-Glutamyl-tRNA(Glu). tRNA(Glu) + L-Glutamate + ATP <=> L-Glutamyl-tRNA(Glu) + Diphosphate + AMP (R05578, EC 6.1.1.17). Catalysed by glutamyl-tRNA synthetase: D3H41_03920.
2. L-Glutamyl-tRNA(Glu) => (S)-4-Amino-5-oxopentanoate. L-Glutamyl-tRNA(Glu) + NADPH + H+ <=> (S)-4-Amino-5-oxopentanoate + tRNA(Glu) + NADP+ (R04109, EC 1.2.1.70). Catalysed by glutamyl-tRNA reductase: D3H41_03815.
3. (S)-4-Amino-5-oxopentanoate => 5-Aminolevulinate. 5-Aminolevulinate <=> (S)-4-Amino-5-oxopentanoate (R02272, EC 5.4.3.8). Catalysed by glutamate-1-semialdehyde 2,1-aminomutase: hemL (D3H41_13385).
4. 5-Aminolevulinate => Porphobilinogen. 2 5-Aminolevulinate <=> Porphobilinogen + 2 H2O (R00036, EC 4.2.1.24). Catalysed by porphobilinogen synthase: D3H41_00505.
5. Porphobilinogen => Hydroxymethylbilane. 4 Porphobilinogen + H2O <=> Hydroxymethylbilane + 4 Ammonia (R00084, EC 2.5.1.61). Catalysed by hydroxymethylbilane synthase: D3H41_16200.
6. Hydroxymethylbilane => Uroporphyrinogen III. Hydroxymethylbilane <=> Uroporphyrinogen III + H2O (R03165, EC 4.2.1.75). Catalysed by uroporphyrinogen-III synthase: D3H41_16205.
7. Uroporphyrinogen III => Coproporphyrinogen III. Reaction R03197.
8. Coproporphyrinogen III => Protoporphyrinogen IX. Coproporphyrinogen III + Oxygen <=> Protoporphyrinogen IX + 2 CO2 + 2 H2O (R03220, EC 1.3.3.3). Catalysed by coproporphyrinogen III oxidase: D3H41_16485. Alternatively: Coproporphyrinogen III + 2 S-Adenosyl-L-methionine <=> Protoporphyrinogen IX + 2 CO2 + 2 L-Methionine + 2 5'-Deoxyadenosine (R06895, EC 1.3.98.3). Catalysed by oxygen-independent coproporphyrinogen III oxidase: hemN (D3H41_00555).
9. Protoporphyrinogen IX => Protoporphyrin. Protoporphyrinogen IX + 3 Quinone <=> Protoporphyrin + 3 Hydroquinone (R09489, EC 1.3.5.3). Catalysed by menaquinone-dependent protoporphyrinogen oxidase: D3H41_00110.
10. Protoporphyrin => Heme. Protoporphyrin + Fe2+ <=> Heme + 2 H+ (R00310, EC 4.98.1.1). Catalysed by protoporphyrin/coproporphyrin ferrochelatase: D3H41_04205.

Reaction sequence 18 (genes listed for only part of it):
1. Malonyl-[acyl-carrier protein] => Malonyl-[acp] methyl ester. S-Adenosyl-L-methionine + Malonyl-[acyl-carrier protein] <=> S-Adenosyl-L-homocysteine + Malonyl-[acp] methyl ester (R09543, EC 2.1.1.197). Catalysed by malonyl-CoA O-methyltransferase: bioC (D3H41_05615).
2. Malonyl-[acp] methyl ester => 3-Ketoglutaryl-[acp] methyl ester. Malonyl-[acp] methyl ester + Malonyl-[acyl-carrier protein] <=> 3-Ketoglutaryl-[acp] methyl ester + CO2 + Acyl-carrier protein (R10115, EC 2.3.1.179, 2.3.1.41). Catalysed by 3-oxoacyl-[acyl-carrier-protein] synthase I: D3H41_04515, D3H41_11950; 3-oxoacyl-[acyl-carrier-protein] synthase II: D3H41_04500, D3H41_11290.
3. 3-Ketoglutaryl-[acp] methyl ester => 3-Hydroxyglutaryl-[acp] methyl ester. 3-Ketoglutaryl-[acp] methyl ester + NADPH + H+ <=> 3-Hydroxyglutaryl-[acp] methyl ester + NADP+ (R10116, EC 1.1.1.100). Catalysed by 3-oxoacyl-[acyl-carrier protein] reductase: fabG (D3H41_04505), fabG (D3H41_11300), D3H41_17190, D3H41_19480, D3H41_20620.
4. 3-Hydroxyglutaryl-[acp] methyl ester => Enoylglutaryl-[acp] methyl ester. 3-Hydroxyglutaryl-[acp] methyl ester <=> Enoylglutaryl-[acp] methyl ester + H2O (R10117, EC 4.2.1.59). Catalysed by 3-hydroxyacyl-[acyl-carrier-protein] dehydratase: D3H41_12535.
5. Enoylglutaryl-[acp] methyl ester => Glutaryl-[acp] methyl ester. Reaction R10118.
6. Glutaryl-[acp] methyl ester => 3-Ketopimeloyl-[acp] methyl ester. Glutaryl-[acp] methyl ester + Malonyl-[acyl-carrier protein] <=> 3-Ketopimeloyl-[acp] methyl ester + CO2 + Acyl-carrier protein (R10119, EC 2.3.1.179, 2.3.1.41). Catalysed by 3-oxoacyl-[acyl-carrier-protein] synthase I: D3H41_04515, D3H41_11950; 3-oxoacyl-[acyl-carrier-protein] synthase II: D3H41_04500, D3H41_11290.
7. 3-Ketopimeloyl-[acp] methyl ester => 3-Hydroxypimeloyl-[acp] methyl ester. 3-Ketopimeloyl-[acp] methyl ester + NADPH + H+ <=> 3-Hydroxypimeloyl-[acp] methyl ester + NADP+ (R10120, EC 1.1.1.100). Catalysed by 3-oxoacyl-[acyl-carrier protein] reductase: fabG, D3H41_17190, D3H41_19480, D3H41_20620.
8. 3-Hydroxypimeloyl-[acp] methyl ester => Enoylpimeloyl-[acp] methyl ester. 3-Hydroxypimeloyl-[acp] methyl ester <=> Enoylpimeloyl-[acp] methyl ester + H2O (R10121, EC 4.2.1.59). Catalysed by 3-hydroxyacyl-[acyl-carrier-protein] dehydratase: D3H41_12535.
9. Enoylpimeloyl-[acp] methyl ester => Pimeloyl-[acyl-carrier protein] methyl ester. Reaction R10122.
10. Pimeloyl-[acyl-carrier protein] methyl ester => Pimeloyl-[acyl-carrier protein]. Pimeloyl-[acyl-carrier protein] methyl ester + H2O <=> Pimeloyl-[acyl-carrier protein] + Methanol (R09725, EC 3.1.1.85). Catalysed by pimeloyl-[acyl-carrier protein] methyl ester esterase: bioH (D3H41_00720).

Reaction sequence 19 (genes listed for only part of it):
1. L-Glutamyl-tRNA(Glu) => (S)-4-Amino-5-oxopentanoate. Reaction R04109 (D3H41_03815), as in step 2 of reaction sequence 17.
2. (S)-4-Amino-5-oxopentanoate => 5-Aminolevulinate. Reaction R02272 (hemL), as in step 3 of reaction sequence 17.
3. 5-Aminolevulinate => Porphobilinogen. Reaction R00036 (D3H41_00505), as in step 4 of reaction sequence 17.
4. Porphobilinogen => Hydroxymethylbilane. Reaction R00084 (D3H41_16200), as in step 5 of reaction sequence 17.
5. Hydroxymethylbilane => Uroporphyrinogen III. Reaction R03165 (D3H41_16205), as in step 6 of reaction sequence 17.
6. Uroporphyrinogen III => Precorrin 2. 2 S-Adenosyl-L-methionine + Uroporphyrinogen III <=> 2 S-Adenosyl-L-homocysteine + Precorrin 2 (R03194, EC 2.1.1.107). Catalysed by uroporphyrin-III C-methyltransferase: cobA (D3H41_01450), cobA (D3H41_17545), cobA (D3H41_17935); uroporphyrin-III C-methyltransferase: D3H41_16210.
7. Precorrin 2 => Sirohydrochlorin. Precorrin 2 + NAD+ <=> Sirohydrochlorin + NADH + H+ (R03947, EC 1.3.1.76). Catalysed by precorrin-2 dehydrogenase: D3H41_08360.
8. Sirohydrochlorin => Siroheme. Reaction R02864.

Reaction sequence 20:
1. L-Glutamine => Carbamoyl phosphate. 2 ATP + L-Glutamine + HCO3- + H2O <=> 2 ADP + Orthophosphate + L-Glutamate + Carbamoyl phosphate (R00575, EC 6.3.5.5). Catalysed by carbamoyl-phosphate synthase large subunit: D3H41_02200; carbamoyl-phosphate synthase small subunit: D3H41_02195.
2. Carbamoyl phosphate => N-Carbamoyl-L-aspartate. Carbamoyl phosphate + L-Aspartate <=> Orthophosphate + N-Carbamoyl-L-aspartate (R01397, EC 2.1.3.2). Catalysed by aspartate carbamoyltransferase catalytic subunit: pyrB (D3H41_14445).
3. N-Carbamoyl-L-aspartate => (S)-Dihydroorotate. (S)-Dihydroorotate + H2O <=> N-Carbamoyl-L-aspartate (R01993, EC 3.5.2.3). Catalysed by dihydroorotase: D3H41_24345.
4. (S)-Dihydroorotate => Orotate. (S)-Dihydroorotate + Quinone <=> Orotate + Hydroquinone (R01868, EC 1.3.5.2). Catalysed by dihydroorotate dehydrogenase: D3H41_08270.
5. Orotate + 5-Phospho-alpha-D-ribose 1-diphosphate => Orotidine 5'-phosphate. Orotidine 5'-phosphate + Diphosphate <=> Orotate + 5-Phospho-alpha-D-ribose 1-diphosphate (R01870, EC 2.4.2.10). Catalysed by orotate phosphoribosyltransferase: D3H41_00915.
6. Orotidine 5'-phosphate => UMP. Orotidine 5'-phosphate <=> UMP + CO2 (R00965, EC 4.1.1.23). Catalysed by orotidine-5'-phosphate decarboxylase: D3H41_11160.

Reaction sequence 21 (genes listed for only part of it):
1. L-Valine <=> 3-Methyl-2-oxobutanoic acid. L-Valine + 2-Oxoglutarate <=> 3-Methyl-2-oxobutanoic acid + L-Glutamate (R01214, EC 2.6.1.42). Catalysed by branched-chain amino acid aminotransferase: ilvE (D3H41_16625).
2. 3-Methyl-2-oxobutanoic acid => 2-Dehydropantoate. 5,10-Methylenetetrahydrofolate + 3-Methyl-2-oxobutanoic acid + H2O <=> Tetrahydrofolate + 2-Dehydropantoate (R01226, EC 2.1.2.11). Catalysed by 3-methyl-2-oxobutanoate hydroxymethyltransferase: panB (D3H41_13530).
3. 2-Dehydropantoate => (R)-Pantoate. (R)-Pantoate + NADP+ <=> 2-Dehydropantoate + NADPH + H+ (R02472, EC 1.1.1.169). Catalysed by 2-dehydropantoate 2-reductase: D3H41_12855.
4. New starting compound: L-Aspartate => beta-Alanine. Reaction R00489.
5. (R)-Pantoate + beta-Alanine => Pantothenate. ATP + (R)-Pantoate + beta-Alanine <=> AMP + Diphosphate + Pantothenate (R02473, EC 6.3.2.1). Catalysed by pantoate--beta-alanine ligase: D3H41_13535.

Further reactions:
  Coproporphyrin III => Fe-coproporphyrin III. Fe-coproporphyrin III + 2 H+ <=> Coproporphyrin III + Fe2+ (R11329, EC 4.99.1.9). Catalysed by protoporphyrin/coproporphyrin ferrochelatase: D3H41_04205.
  D-Fructose 6-phosphate => D-Mannose 6-phosphate. D-Mannose 6-phosphate <=> D-Fructose 6-phosphate (R00772, EC 5.3.1.8). Catalysed by mannose-6-phosphate isomerase: manA (D3H41_18015).
  D-Glucose 1-phosphate => UDP-glucose. UTP + D-Glucose 1-phosphate <=> Diphosphate + UDP-glucose (R00289, EC 2.7.7.9). Catalysed by UTP--glucose-1-phosphate uridylyltransferase: galU (D3H41_01180), galU (D3H41_14725).
  UDP-glucose => UDP-glucuronate. UDP-glucose + H2O + 2 NAD+ <=> UDP-glucuronate + 2 NADH + 2 H+ (R00286, EC 1.1.1.22). Catalysed by UDPglucose 6-dehydrogenase: D3H41_01175.
  Thiamin monophosphate => Thiamine. Thiamin monophosphate + H2O <=> Thiamine + Orthophosphate (R02135, EC 3.1.3.1). Catalysed by alkaline phosphatase: D3H41_11810.
  3-Aminopropanal => beta-Alanine. 3-Aminopropanal + NAD+ + H2O <=> beta-Alanine + NADH + H+ (R00904, EC 1.2.1.3). Catalysed by aldehyde dehydrogenase (NAD+): D3H41_24155.
  8-Amino-7-(carboxyamino)nonanoate => Dethiobiotin. 8-Amino-7-(carboxyamino)nonanoate + ATP <=> Dethiobiotin + ADP + Orthophosphate (R12934, EC 6.3.3.3). Catalysed by dethiobiotin synthetase: bioD.
  Chorismate => 4-Amino-4-deoxychorismate. Chorismate + L-Glutamine <=> 4-Amino-4-deoxychorismate + L-Glutamate (R01716, EC 2.6.1.85). Catalysed by para-aminobenzoate synthetase component II: D3H41_15190; para-aminobenzoate synthetase component I: D3H41_10335.
  4-Amino-4-deoxychorismate => 4-Aminobenzoate. 4-Amino-4-deoxychorismate <=> 4-Aminobenzoate + Pyruvate (R05553, EC 4.1.3.38). Catalysed by 4-amino-4-deoxychorismate lyase: D3H41_11285.
  Phylloquinone => Phylloquinol. Phylloquinone + NADH + H+ <=> Phylloquinol + NAD+ (R03816, EC 1.6.5.2). Catalysed by NAD(P)H dehydrogenase (quinone): D3H41_12385, D3H41_22585.
  Heme => Heme O. Heme + H2O + trans,trans-Farnesyl diphosphate <=> Heme O + Diphosphate (R07411, EC 2.5.1.141). Catalysed by heme o synthase: D3H41_17215, D3H41_24990.
  Heme O => Heme A. Heme O + H2O + 2 Acceptor <=> Heme A + 2 Reduced acceptor (R07412, EC 1.17.99.9). Catalysed by heme a synthase: D3H41_24985.
  GTP => 7,8-Dihydroneopterin 3'-triphosphate. GTP + H2O <=> 7,8-Dihydroneopterin 3'-triphosphate + Formate (R00424, EC 3.5.4.16). Catalysed by GTP cyclohydrolase IA: folE.
  7,8-Dihydroneopterin 3'-triphosphate => 6-Pyruvoyltetrahydropterin. 7,8-Dihydroneopterin 3'-triphosphate <=> 6-Pyruvoyltetrahydropterin + Triphosphate (R04286, EC 4.2.3.12). Catalysed by 6-pyruvoyltetrahydropterin/6-carboxytetrahydropterin synthase: queD (D3H41_10375).
  4-Methyl-5-(2-phosphooxyethyl)thiazole + 4-Amino-5-hydroxymethyl-2-methylpyrimidine diphosphate => Thiamin monophosphate. 4-Amino-5-hydroxymethyl-2-methylpyrimidine diphosphate + 4-Methyl-5-(2-phosphooxyethyl)thiazole <=> Diphosphate + Thiamin monophosphate (R03223, EC 2.5.1.3). Catalysed by thiamine-phosphate pyrophosphorylase: thiE; hydroxymethylpyrimidine kinase / phosphomethylpyrimidine kinase / thiamine-phosphate diphosphorylase: D3H41_16410.
  Menaquinone => Menaquinol. Menaquinone + H+ + NADH <=> Menaquinol + NAD+ (R02964, EC 1.6.5.2). Catalysed by NAD(P)H dehydrogenase (quinone): D3H41_12385, D3H41_22585.
  NAD+ => NADP+. ATP + NAD+ <=> ADP + NADP+ (R00104, EC 2.7.1.23). Catalysed by NAD+ kinase: D3H41_03270.
  Dihydrofolate <=> Folate. Dihydrofolate + NAD+ <=> Folate + NADH + H+ (R02235, EC 1.5.1.3). Catalysed by dihydrofolate reductase: D3H41_01660, D3H41_03100.
  Folate => Tetrahydrofolate. Tetrahydrofolate + 2 NAD+ <=> Folate + 2 NADH + 2 H+ (R00937, EC 1.5.1.3). Catalysed by dihydrofolate reductase: D3H41_01660, D3H41_03100.
  Tetrahydrofolate <=> THF-L-glutamate. ATP + Tetrahydrofolate + L-Glutamate <=> ADP + Orthophosphate + THF-L-glutamate (R00942, EC 6.3.2.17). Catalysed by dihydrofolate synthase / folylpolyglutamate synthase: D3H41_11910.
  Folate => Tetrahydrofolate. Tetrahydrofolate + 2 NADP+ <=> Folate + 2 NADPH + 2 H+ (R00940, EC 1.5.1.3). Catalysed by dihydrofolate reductase: D3H41_01660, D3H41_03100.
  Dihydrofolate <=> Folate. Dihydrofolate + NADP+ <=> Folate + NADPH + H+ (R02236, EC 1.5.1.3). Catalysed by dihydrofolate reductase: D3H41_01660, D3H41_03100.
  Thiamine => 5-(2-Hydroxyethyl)-4-methylthiazole + 4-Amino-5-hydroxymethyl-2-methylpyrimidine. Thiamine + H2O <=> 4-Amino-5-hydroxymethyl-2-methylpyrimidine + 5-(2-Hydroxyethyl)-4-methylthiazole + H+ (R02133, EC 3.5.99.2). Catalysed by thiaminase (transcriptional activator TenA): tenA (D3H41_22015).
  4-Amino-5-hydroxymethyl-2-methylpyrimidine => 4-Amino-2-methyl-5-(phosphooxymethyl)pyrimidine. ATP + 4-Amino-5-hydroxymethyl-2-methylpyrimidine <=> ADP + 4-Amino-2-methyl-5-(phosphooxymethyl)pyrimidine (R03471, EC 2.7.1.49). Catalysed by hydroxymethylpyrimidine/phosphomethylpyrimidine kinase: thiD; hydroxymethylpyrimidine kinase / phosphomethylpyrimidine kinase / thiamine-phosphate diphosphorylase: D3H41_16410.
  5-(2-Hydroxyethyl)-4-methylthiazole => 4-Methyl-5-(2-phosphooxyethyl)thiazole. ATP + 5-(2-Hydroxyethyl)-4-methylthiazole <=> ADP + 4-Methyl-5-(2-phosphooxyethyl)thiazole (R04448, EC 2.7.1.50). Catalysed by hydroxyethylthiazole kinase: D3H41_22020.
  Enzyme N6-(dihydrolipoyl)lysine <=> Enzyme N6-(lipoyl)lysine. Enzyme N6-(dihydrolipoyl)lysine + NAD+ <=> Enzyme N6-(lipoyl)lysine + NADH + H+ (R07618, EC 1.8.1.4). Catalysed by dihydrolipoyl dehydrogenase: lpdA (D3H41_13580), D3H41_14975.
  Pyridoxal <=> Pyridoxal phosphate. ATP + Pyridoxal <=> ADP + Pyridoxal phosphate (R00174, EC 2.7.1.35). Catalysed by pyridoxine kinase: pdxY (D3H41_09015), pdxY (D3H41_23140).
  L-Methionine => S-Adenosyl-L-methionine. Orthophosphate + Diphosphate + S-Adenosyl-L-methionine <=> ATP + L-Methionine + H2O (R00177, EC 2.5.1.6). Catalysed by S-adenosylmethionine synthetase: metK (D3H41_14095).
  Nicotinamide => Nicotinate. Nicotinamide + H2O <=> Nicotinate + Ammonia (R01268, EC 3.5.1.19). Catalysed by nicotinamidase/pyrazinamidase: D3H41_21085.
  Nicotinate => Nicotinate D-ribonucleotide. Nicotinate D-ribonucleotide + Diphosphate + ADP + Orthophosphate <=> Nicotinate + 5-Phospho-alpha-D-ribose 1-diphosphate + ATP + H2O + H+ (R01724, EC 6.3.4.21). Catalysed by nicotinate phosphoribosyltransferase: pncB (D3H41_21075).
  Cob(I)alamin => Cobamide coenzyme. ATP + Cob(I)alamin <=> Triphosphate + Cobamide coenzyme (R01492, EC 2.5.1.17). Catalysed by cob(I)alamin adenosyltransferase: cobO.
  Pyridoxine <=> Pyridoxine phosphate. ATP + Pyridoxine <=> ADP + Pyridoxine phosphate (R01909, EC 2.7.1.35). Catalysed by pyridoxine kinase: pdxY.
  3-(4-Hydroxyphenyl)pyruvate => Homogentisate. 3-(4-Hydroxyphenyl)pyruvate + Oxygen <=> Homogentisate + CO2 (R02521, EC 1.13.11.27). Catalysed by 4-hydroxyphenylpyruvate dioxygenase: hppD (D3H41_06670).
  L-Cysteine => [Enzyme]-S-sulfanylcysteine. [Enzyme]-cysteine + L-Cysteine <=> [Enzyme]-S-sulfanylcysteine + L-Alanine (R07460, EC 2.8.1.7). Catalysed by cysteine desulfurase: D3H41_02870.
  7,8-Dihydrobiopterin => Tetrahydrobiopterin. Tetrahydrobiopterin + NADP+ <=> 7,8-Dihydrobiopterin + NADPH + H+ (R11765, EC 1.5.1.3). Catalysed by dihydrofolate reductase: D3H41_01660, D3H41_03100.
  THF-polyglutamate <=> THF-polyglutamate. ATP + THF-polyglutamate(n) + L-Glutamate <=> ADP + Orthophosphate + THF-polyglutamate(n+1) (R04241, EC 6.3.2.17). Catalysed by dihydrofolate synthase / folylpolyglutamate synthase: D3H41_11910.

The pathway described above: Biosynthesis of cofactors - Vibrio neocaledonicus
KEGG pathway vnl01240

Modules complete in this genome:
  Riboflavin biosynthesis, plants and bacteria, GTP => riboflavin/FMN/FAD (M00125)
  Tetrahydrofolate biosynthesis, GTP => THF (M00126)
  Thiamine biosynthesis, prokaryotes, AIR (+ DXP/tyrosine) => TMP/TPP (M00127)
  Adenine ribonucleotide biosynthesis, IMP => ADP,ATP (M00049)
  Pyrimidine ribonucleotide biosynthesis, UMP => UDP/UTP,CDP/CTP (M00052)
  C1-unit interconversion, prokaryotes (M00140)
  NAD biosynthesis, aspartate => quinolinate => NAD (M00115)
  Menaquinone biosynthesis, chorismate (+ polyprenyl-PP) => menaquinol (M00116)
  Ubiquinone biosynthesis, prokaryotes, chorismate (+ polyprenyl-PP) => ubiquinol (M00117)
  Glutathione biosynthesis, glutamate => glutathione (M00118)
  Coenzyme A biosynthesis, pantothenate => CoA (M00120)
  Cobalamin biosynthesis, cobyrinate a,c-diamide => cobalamin (M00122)
  Biotin biosynthesis, pimeloyl-ACP/CoA => biotin (M00123)
  Pyridoxal phosphate biosynthesis, erythrose-4P => pyridoxal-P (M00124)
  Lipoic acid biosynthesis, plants and bacteria, octanoyl-ACP => dihydrolipoyl-E2/H (M00881)
  Molybdenum cofactor biosynthesis, GTP => molybdenum cofactor (M00880)
